SRR9206004.asm1 (Gibbons-Lab/2021_microbiome_course_data): Metabolite Repair
Organism: an organism or community that the file does not name
8 reactions and 2 genes.
The model file names no subsystems; reactions are grouped by the subsystem or pathway that their identifiers have in BiGG, VMH, KEGG or MetaCyc, so a group may be only a fragment of its pathway.

1. NADH hydratase
   H2O + NADH → (R)-NADHX  (cytosol)
   Genes: k141_31_137 (can also be spontaneous)

2. NADHX epimerase
   Adenosine 5'-(3-{5-[(2S)-5-carbamoyl-2-hydroxy-3,4-dihydropyridin-1-yl]-5-deoxy-?-D-ribofuranosyl} dihydrogen diphosphate) ⇌ (R)-NADHX  (cytosol)
   Genes: k141_31_25

3. NADH hydratase
   H2O + NADH → Adenosine 5'-(3-{5-[(2S)-5-carbamoyl-2-hydroxy-3,4-dihydropyridin-1-yl]-5-deoxy-?-D-ribofuranosyl} dihydrogen diphosphate)  (cytosol)
   Genes: k141_31_137 (can also be spontaneous)

4. NADHX dehydratase
   ADP + Adenosine 5'-(3-{5-[(2S)-5-carbamoyl-2-hydroxy-3,4-dihydropyridin-1-yl]-5-deoxy-?-D-ribofuranosyl} dihydrogen diphosphate) → AMP + H+ + NADH + Phosphate  (cytosol)
   Genes: k141_31_25

5. NADPH hydratase
   H2O + NADPH → (R)-NADPHX  (cytosol)
   Genes: k141_31_137 (can also be spontaneous)

6. NADPHX epimerase
   (R)-NADPHX ⇌ (S)-NADPHX  (cytosol)
   Genes: k141_31_25

7. NADPHX dehydratase
   ADP + (S)-NADPHX → AMP + H+ + NADPH + Phosphate  (cytosol)
   Genes: k141_31_25

8. NADPH hydratase
   H2O + NADPH → (S)-NADPHX  (cytosol)
   Genes: k141_31_137 (can also be spontaneous)

Genes: k141_31_137, k141_31_25